AGORA2 Acinetobacter calcoaceticus ANC 3680: Transport, periplasmatic (part 2 of 2)
Organism: Acinetobacter calcoaceticus ANC 3680
312 reactions.

- Glycyl-L-tyrosine [extracellular space] ⇌ Glycyl-L-tyrosine [periplasm]. Glycyl-L-tyrosine diffusion extracellular to periplasm, no gene assigned.
- ATP [cytosol] + Glycyl-L-tyrosine [periplasm] + H2O [cytosol] → ADP [cytosol] + Glycyl-L-tyrosine [cytosol] + H+ [cytosol] + phosphate [cytosol]. Glycyl-L-tyrosine transport via ABC system, periplasmatic, no gene assigned.
- Glycine [extracellular space] ⇌ Glycine [periplasm]. Glycine diffusion extracellular to periplasm, no gene assigned.
- Glycine [periplasm] + H+ [periplasm] ⇌ Glycine [cytosol] + H+ [cytosol]. Glycine Reversible Transport via Proton Symport, periplasmatic, no gene assigned.
- H2O [extracellular space] ⇌ H2O [periplasm]. Water diffusion extracellular to periplasm, no gene assigned.
- H2O [periplasm] ⇌ H2O [cytosol]. H2O Transport via Diffusion, periplasmatic, no gene assigned.
- Malonate [extracellular space] ⇌ Malonate [periplasm]. Malonate diffusion extracellular to periplasm, no gene assigned.
- Malonate [periplasm] + Sodium [periplasm] ⇌ Malonate [cytosol] + Sodium [cytosol]. Transport of malonate [extraorganism-cytosol](secondary symport), periplasmatic, no gene assigned.
- Hexadecanoate (n-C16:0) [extracellular space] ⇌ Hexadecanoate (n-C16:0) [periplasm]. Hexadecanoate (n-C16:0) diffusion extracellular to periplasm, no gene assigned.
- H+ [periplasm] + Hexadecanoate (n-C16:0) [periplasm] → H+ [cytosol] + Hexadecanoate (n-C16:0) [cytosol]. Hexadecanoate transport via proton symport, periplasmatic, no gene assigned.
- hexanesulfonate [extracellular space] ⇌ hexanesulfonate [periplasm]. hexanesulfonate diffusion extracellular to periplasm, no gene assigned.
- ATP [cytosol] + H2O [cytosol] + hexanesulfonate [periplasm] → ADP [cytosol] + H+ [cytosol] + hexanesulfonate [cytosol] + phosphate [cytosol]. hexanesulfonate transport via ABC system, periplasmatic, no gene assigned.
- ATP [cytosol] + H2O [cytosol] + Hg2+ [cytosol] → ADP [cytosol] + H+ [cytosol] + Hg2+ [periplasm] + phosphate [cytosol]. Mercury (Hg+2) ABC transporter, periplasmatic, no gene assigned.
- Hg2+ [extracellular space] ⇌ Hg2+ [periplasm]. Hg2+ diffusion extracellular to periplasm, no gene assigned.
- L-histidine [extracellular space] ⇌ L-histidine [periplasm]. L-histidine diffusion extracellular to periplasm, no gene assigned.
- L-histidine [cytosol] ⇌ L-histidine [periplasm]. Transport of L-Histidine by Y+ Transporter, periplasmatic, no gene assigned.
- ATP [cytosol] + H2O [cytosol] + L-histidine [periplasm] → ADP [cytosol] + H+ [cytosol] + L-histidine [cytosol] + phosphate [cytosol]. L-histidine transport via ABC system, periplasmatic (EC 3.6.3.21), no gene assigned.
- H+ [periplasm] + L-histidine [periplasm] → H+ [cytosol] + L-histidine [cytosol]. L histidine transport in via proton symport, periplasmatic, no gene assigned.
- Hypoxanthine [extracellular space] ⇌ Hypoxanthine [periplasm]. Hypoxanthine diffusion extracellular to periplasm, no gene assigned.
- Hypoxanthine [periplasm] ⇌ Hypoxanthine [cytosol]. Hypoxanthine Transport, periplasmatic, no gene assigned.
- H+ [extracellular space] ⇌ H+ [periplasm]. proton diffusion extracellular to periplasm, no gene assigned.
- L-isoleucine [extracellular space] ⇌ L-isoleucine [periplasm]. L-isoleucine diffusion extracellular to periplasm, no gene assigned.
- H+ [periplasm] + L-isoleucine [periplasm] ⇌ H+ [cytosol] + L-isoleucine [cytosol]. L-isoleucine reversible transport via proton symport, periplasmatic, no gene assigned.
- L-isoleucine [periplasm] + Sodium [periplasm] → L-isoleucine [cytosol] + Sodium [cytosol]. Transport of L-Isoleucine  via Sodium Symport, periplasmatic, no gene assigned.
- Isethionic acid [extracellular space] ⇌ Isethionic acid [periplasm]. Isethionic acid diffusion extracellular to periplasm, no gene assigned.
- ATP [cytosol] + H2O [cytosol] + Isethionic acid [periplasm] → ADP [cytosol] + H+ [cytosol] + Isethionic acid [cytosol] + phosphate [cytosol]. isethionate transport via ABC system, periplasmatic, no gene assigned.
- D-lactate [extracellular space] ⇌ D-lactate [periplasm]. D-lactate diffusion extracellular to periplasm, no gene assigned.
- H+ [periplasm] + D-lactate [periplasm] ⇌ H+ [cytosol] + D-lactate [cytosol]. D-Lactate Transport via Proton Symport, periplasmatic, no gene assigned.
- L-lactate [extracellular space] ⇌ L-lactate [periplasm]. L-lactate diffusion extracellular to periplasm, no gene assigned.
- H+ [periplasm] + L-lactate [periplasm] ⇌ H+ [cytosol] + L-lactate [cytosol]. L-Lactate Reversible Transport via Proton Symport, periplasmatic, no gene assigned.
- L-cysteate(1-) [extracellular space] ⇌ L-cysteate(1-) [periplasm]. L-cysteate(1-) diffusion extracellular to periplasm, no gene assigned.
- L-cysteate(1-) [periplasm] + ATP [cytosol] + H2O [cytosol] → L-cysteate(1-) [cytosol] + ADP [cytosol] + H+ [cytosol] + phosphate [cytosol]. L-cysteate transport via ABC system, periplasmatic, no gene assigned.
- L-leucine [extracellular space] ⇌ L-leucine [periplasm]. L-leucine diffusion extracellular to periplasm, no gene assigned.
- H+ [periplasm] + L-leucine [periplasm] ⇌ H+ [cytosol] + L-leucine [cytosol]. L-leucine reversible transport via proton symport, periplasmatic, no gene assigned.
- L-leucine [periplasm] + Sodium [periplasm] → L-leucine [cytosol] + Sodium [cytosol]. Transport of L-Leucine via Sodium Symport, periplasmatic, no gene assigned.
- L-lysine [extracellular space] ⇌ L-lysine [periplasm]. L-lysine diffusion extracellular to periplasm, no gene assigned.
- H+ [periplasm] + L-lysine [cytosol] → H+ [cytosol] + L-lysine [periplasm]. L-lysine transport out via proton antiport (cytoplasm to extracellular), periplasmatic, no gene assigned.
- Maltose [extracellular space] ⇌ Maltose [periplasm]. Maltose diffusion extracellular to periplasm, no gene assigned.
- Maltose [periplasm] + Phosphoenolpyruvate [cytosol] → Maltose 6-phosphate [cytosol] + Pyruvate [cytosol]. maltose transport via PEP:Pyr PTS, periplasmatic, no gene assigned.
- L-malate [extracellular space] ⇌ L-malate [periplasm]. (S)-malate(2-) diffusion extracellular to periplasm, no gene assigned.
- 2 H+ [periplasm] + L-malate [periplasm] → 2 H+ [cytosol] + L-malate [cytosol]. Malate transport via proton symport (2 H), periplasmatic, no gene assigned.
- H+ [periplasm] + L-malate [periplasm] ⇌ H+ [cytosol] + L-malate [cytosol]. L-malate reversible transport via proton symport, periplasmatic, no gene assigned.
- D-Mannose [extracellular space] ⇌ D-Mannose [periplasm]. D-Mannose diffusion extracellular to periplasm, no gene assigned.
- D-Mannose [periplasm] + Phosphoenolpyruvate [cytosol] → D-Mannose 6-phosphate [cytosol] + Pyruvate [cytosol]. D-mannose transport via PEP:Pyr PTS, periplasmatic, no gene assigned.
- methanol [extracellular space] ⇌ methanol [periplasm]. methanol diffusion extracellular to periplasm, no gene assigned.
- methanol [periplasm] ⇌ methanol [cytosol]. Methanol Diffusion, periplasmatic, no gene assigned.
- L-methionyl-L-alanine [extracellular space] ⇌ L-methionyl-L-alanine [periplasm]. L-methionyl-L-alanine diffusion extracellular to periplasm, no gene assigned.
- ATP [cytosol] + H2O [cytosol] + L-methionyl-L-alanine [periplasm] → ADP [cytosol] + H+ [cytosol] + L-methionyl-L-alanine [cytosol] + phosphate [cytosol]. L-methionyl-L-alanine transport via ABC system, periplasmatic, no gene assigned.
- L-methionine-R-sulfoxide [extracellular space] ⇌ L-methionine-R-sulfoxide [periplasm]. L-methionine-R-sulfoxide diffusion extracellular to periplasm, no gene assigned.
- ATP [cytosol] + H2O [cytosol] + L-methionine-R-sulfoxide [periplasm] → ADP [cytosol] + H+ [cytosol] + L-methionine-R-sulfoxide [cytosol] + phosphate [cytosol]. L-methionine R-oxide transport via ABC system, periplasmatic, no gene assigned.
- L-Methionine Sulfoxide [extracellular space] ⇌ L-Methionine Sulfoxide [periplasm]. L-Methionine Sulfoxide diffusion extracellular to periplasm, no gene assigned.
- ATP [cytosol] + H2O [cytosol] + L-Methionine Sulfoxide [periplasm] → ADP [cytosol] + H+ [cytosol] + L-Methionine Sulfoxide [cytosol] + phosphate [cytosol]. L-methionine S-oxide transport via ABC system, periplasmatic, no gene assigned.
- D-Methionine [extracellular space] ⇌ D-Methionine [periplasm]. D-Methionine diffusion extracellular to periplasm, no gene assigned.
- ATP [cytosol] + H2O [cytosol] + D-Methionine [periplasm] → ADP [cytosol] + H+ [cytosol] + D-Methionine [cytosol] + phosphate [cytosol]. D-methionine transport via ABC system, periplasmatic, no gene assigned.
- L-methionine [extracellular space] ⇌ L-methionine [periplasm]. L-methionine diffusion extracellular to periplasm, no gene assigned.
- ATP [cytosol] + H2O [cytosol] + L-methionine [periplasm] → ADP [cytosol] + H+ [cytosol] + L-methionine [cytosol] + phosphate [cytosol]. L-methionine transport via ABC system, periplasmatic, no gene assigned.
- magnesium [extracellular space] ⇌ magnesium [periplasm]. magnesium diffusion extracellular to periplasm, no gene assigned.
- ATP [cytosol] + H2O [cytosol] + magnesium [periplasm] → ADP [cytosol] + H+ [cytosol] + magnesium [cytosol] + phosphate [cytosol]. magnesium transport via ABC system, periplasmatic, no gene assigned.
- magnesium [cytosol] ⇌ magnesium [periplasm]. magnesium transport in/out via permease (no H+), periplasmatic, no gene assigned.
- Menaquinone 8 [cytosol] ⇌ Menaquinone 8 [periplasm]. Menaquinone Secretion/ Uptake (Menaquinone 8), periplasmatic, no gene assigned.
- Menaquinone 8 [extracellular space] ⇌ Menaquinone 8 [periplasm]. Menaquinone 8 diffusion extracellular to periplasm, no gene assigned.
- Mn2+ [extracellular space] ⇌ Mn2+ [periplasm]. Mn2+ diffusion extracellular to periplasm, no gene assigned.
- H+ [periplasm] + Mn2+ [periplasm] → H+ [cytosol] + Mn2+ [cytosol]. manganese transport in via proton symport, periplasmatic, no gene assigned.
- D-Mannitol [extracellular space] ⇌ D-Mannitol [periplasm]. D-Mannitol diffusion extracellular to periplasm, no gene assigned.
- D-Mannitol [periplasm] + Phosphoenolpyruvate [cytosol] → D-Mannitol 1-phosphate [cytosol] + Pyruvate [cytosol]. mannitol transport via PEP:Pyr PTS, periplasmatic, no gene assigned.
- 3-(n-Morpholino)Propanesulfonic Acid [extracellular space] ⇌ 3-(n-Morpholino)Propanesulfonic Acid [periplasm]. 3-(n-Morpholino)Propanesulfonic Acid diffusion extracellular to periplasm, no gene assigned.
- ATP [cytosol] + H2O [cytosol] + 3-(n-Morpholino)Propanesulfonic Acid [periplasm] → ADP [cytosol] + H+ [cytosol] + 3-(n-Morpholino)Propanesulfonic Acid [cytosol] + phosphate [cytosol]. MOPS transport via ABC system, periplasmatic, no gene assigned.
- methanesulfonate [extracellular space] ⇌ methanesulfonate [periplasm]. methanesulfonate diffusion extracellular to periplasm, no gene assigned.
- ATP [cytosol] + H2O [cytosol] + methanesulfonate [periplasm] → ADP [cytosol] + H+ [cytosol] + methanesulfonate [cytosol] + phosphate [cytosol]. methanesulfonate transport via ABC system (periplasm), periplasmatic, no gene assigned.
- Sodium [extracellular space] ⇌ Sodium [periplasm]. Sodium diffusion extracellular to periplasm, no gene assigned.
- Nicotinate [extracellular space] ⇌ Nicotinate [periplasm]. Nicotinate diffusion extracellular to periplasm, no gene assigned.
- Nicotinate [periplasm] → Nicotinate [cytosol]. Uptake of Nicotinic Acid , periplasmatic, no gene assigned.
- Nitrosochloramphenicol [extracellular space] ⇌ Nitrosochloramphenicol [periplasm]. Nitrosochloramphenicol diffusion extracellular to periplasm, no gene assigned.
- Nitrosochloramphenicol [periplasm] ⇌ Nitrosochloramphenicol [cytosol]. Nitrosochloramphenicol transport, reversible, hypothetical reaction, periplasmatic, no gene assigned.
- Ammonium [periplasm] ⇌ Ammonium [cytosol]. Transport of Ammonium ion, periplasmatic, no gene assigned.
- Ammonium [extracellular space] ⇌ Ammonium [periplasm]. Ammonium diffusion extracellular to periplasm, no gene assigned.
- NMN [extracellular space] ⇌ NMN [periplasm]. NMN diffusion extracellular to periplasm, no gene assigned.
- NMN [periplasm] → NMN [cytosol]. NMN permease, periplasmatic, no gene assigned.
- Nitrite [extracellular space] ⇌ Nitrite [periplasm]. Nitrite diffusion extracellular to periplasm, no gene assigned.
- Nitrate [extracellular space] ⇌ Nitrate [periplasm]. Nitrate diffusion extracellular to periplasm, no gene assigned.
- ATP [cytosol] + H2O [cytosol] + Nitrate [periplasm] → ADP [cytosol] + H+ [cytosol] + Nitrate [cytosol] + phosphate [cytosol]. nitrate transport via ABC system, periplasmatic (EC 3.6.3.26), no gene assigned.
- H+ [periplasm] + Nitrate [periplasm] → H+ [cytosol] + Nitrate [cytosol]. nitrate transport in via proton symport, periplasmatic, no gene assigned.
- Nitrite [cytosol] + Nitrate [periplasm] → Nitrite [periplasm] + Nitrate [cytosol]. nitrate transport in via nitrite antiport, periplasmatic, no gene assigned.
- Nitrazepam, Benzalin, Neozepam [extracellular space] ⇌ Nitrazepam, Benzalin, Neozepam [periplasm]. Nitrazepam, Benzalin, Neozepam diffusion extracellular to periplasm, no gene assigned.
- Nitrazepam, Benzalin, Neozepam [periplasm] ⇌ Nitrazepam, Benzalin, Neozepam [cytosol]. Nitrazepam transport, reversible, hypothetical reaction, periplasmatic, no gene assigned.
- O2 [periplasm] → O2 [cytosol]. O2 transport in via diffusion, periplasmatic, no gene assigned.
- O2 [extracellular space] ⇌ O2 [periplasm]. O2 diffusion extracellular to periplasm, no gene assigned.
- octadecanoate (n-C18:0) [extracellular space] ⇌ octadecanoate (n-C18:0) [periplasm]. octadecanoate (n-C18:0) diffusion extracellular to periplasm, no gene assigned.
- H+ [periplasm] + octadecanoate (n-C18:0) [periplasm] → H+ [cytosol] + octadecanoate (n-C18:0) [cytosol]. Octadecanoate transport via proton symport, periplasmatic, no gene assigned.
- oxalate(2-) [cytosol] → oxalate(2-) [periplasm]. Oxalate secretion by diffusion, periplasmatic, no gene assigned.
- oxalate(2-) [extracellular space] ⇌ oxalate(2-) [periplasm]. oxalate(2-) diffusion extracellular to periplasm, no gene assigned.
- phenylacetate [extracellular space] ⇌ phenylacetate [periplasm]. phenylacetate diffusion extracellular to periplasm, no gene assigned.
- H+ [periplasm] + phenylacetate [periplasm] ⇌ H+ [cytosol] + phenylacetate [cytosol]. phenylacetate transport in via proton symporter, periplasmatic, no gene assigned.
- Lead [extracellular space] ⇌ Lead [periplasm]. Lead diffusion extracellular to periplasm, no gene assigned.
- ATP [cytosol] + H2O [cytosol] + Lead [cytosol] → ADP [cytosol] + H+ [cytosol] + Lead [periplasm] + phosphate [cytosol]. Lead (Pb+2) ABC transporter, periplasmatic, no gene assigned.
- Protoheme [extracellular space] ⇌ Protoheme [periplasm]. Protoheme diffusion extracellular to periplasm, no gene assigned.
- ATP [cytosol] + H2O [cytosol] + Protoheme [periplasm] → ADP [cytosol] + H+ [cytosol] + Protoheme [cytosol] + phosphate [cytosol]. Heme transport via ABC system, periplasmatic, no gene assigned.
- L-phenylalanine [extracellular space] ⇌ L-phenylalanine [periplasm]. L-phenylalanine diffusion extracellular to periplasm, no gene assigned.
- H+ [periplasm] + L-phenylalanine [periplasm] → H+ [cytosol] + L-phenylalanine [cytosol]. L-phenylalanine transport via proton symport, periplasmatic, no gene assigned.
- L-phenylalanine [periplasm] ⇌ L-phenylalanine [cytosol]. Transport of L-Phenylalanine  via Diffusion, periplasmatic, no gene assigned.
- keto-phenylpyruvate [extracellular space] ⇌ keto-phenylpyruvate [periplasm]. keto-phenylpyruvate diffusion extracellular to periplasm, no gene assigned.
- H+ [periplasm] + keto-phenylpyruvate [periplasm] ⇌ H+ [cytosol] + keto-phenylpyruvate [cytosol]. Phenylpyruvate transport in via proton symport reversible, periplasmatic, no gene assigned.
- Pimelate [extracellular space] ⇌ Pimelate [periplasm]. Pimelate diffusion extracellular to periplasm, no gene assigned.
- Pimelate [periplasm] ⇌ Pimelate [cytosol]. pimelate transport via diffusion, reversible, periplasmatic, no gene assigned.
- ATP [cytosol] + H2O [cytosol] + phosphate [periplasm] → ADP [cytosol] + H+ [cytosol] + 2 phosphate [cytosol]. phosphate transport via ABC system, periplasmatic, no gene assigned.
- H+ [periplasm] + phosphate [periplasm] → H+ [cytosol] + phosphate [cytosol]. PIt6b irreversible, periplasmatic, no gene assigned.
- 3 Sodium [periplasm] + phosphate [periplasm] → 3 Sodium [cytosol] + phosphate [cytosol]. PIt7ir, periplasmatic, no gene assigned.
- phosphate [extracellular space] ⇌ phosphate [periplasm]. hydrogenphosphate diffusion extracellular to periplasm, no gene assigned.
- (R)-Pantothenate [extracellular space] ⇌ (R)-Pantothenate [periplasm]. (R)-Pantothenate diffusion extracellular to periplasm, no gene assigned.
- Sodium [periplasm] + (R)-Pantothenate [periplasm] → Sodium [cytosol] + (R)-Pantothenate [cytosol]. Pantothenate sodium symporter, periplasmatic, no gene assigned.
- H+ [cytosol] + Diphosphate [cytosol] → H+ [periplasm] + Diphosphate [periplasm]. Diphosphate export via proton symport, periplasmatic, no gene assigned.
- Diphosphate [extracellular space] ⇌ Diphosphate [periplasm]. Diphosphate diffusion extracellular to periplasm, no gene assigned.
- L-proline [extracellular space] ⇌ L-proline [periplasm]. L-proline diffusion extracellular to periplasm, no gene assigned.
- L-proline [periplasm] ⇌ L-proline [cytosol]. Transport of Proline via Pat4, periplasmatic, no gene assigned.
- ATP [cytosol] + H2O [cytosol] + L-proline [periplasm] → ADP [cytosol] + H+ [cytosol] + phosphate [cytosol] + L-proline [cytosol]. L-proline transport via ABC system, periplasmatic, no gene assigned.
- H+ [periplasm] + L-proline [periplasm] → H+ [cytosol] + L-proline [cytosol]. L proline transport in via proton symport, periplasmatic, no gene assigned.
- Sodium [periplasm] + L-proline [periplasm] → Sodium [cytosol] + L-proline [cytosol]. Na+/Proline-L Symporter, periplasmatic, no gene assigned.
- Putrescine [extracellular space] ⇌ Putrescine [periplasm]. Putrescine diffusion extracellular to periplasm, no gene assigned.
- H+ [periplasm] + Putrescine [periplasm] ⇌ H+ [cytosol] + Putrescine [cytosol]. putrescine transport in via proton symport, periplasmatic, no gene assigned.
- Salicin [extracellular space] ⇌ Salicin [periplasm]. Salicin diffusion extracellular to periplasm, no gene assigned.
- Phosphoenolpyruvate [cytosol] + Salicin [periplasm] → Pyruvate [cytosol] + Salicin 6-phosphate [cytosol]. salicin transport via PEP:Pyr PTS, periplasmatic, no gene assigned.
- D-glucitol [extracellular space] ⇌ D-glucitol [periplasm]. D-glucitol diffusion extracellular to periplasm, no gene assigned.
- Phosphoenolpyruvate [cytosol] + D-glucitol [periplasm] → Pyruvate [cytosol] + D-Sorbitol 6-phosphate [cytosol]. D sorbitol transport via PEPPyr PTS, periplasmatic, no gene assigned.
- D-serine [extracellular space] ⇌ D-serine [periplasm]. D-serine diffusion extracellular to periplasm, no gene assigned.
- H+ [periplasm] + D-serine [periplasm] ⇌ H+ [cytosol] + D-serine [cytosol]. d_Serine transport via proton symport, periplasmatic, no gene assigned.
- L-serine [extracellular space] ⇌ L-serine [periplasm]. L-serine diffusion extracellular to periplasm, no gene assigned.
- H+ [periplasm] + L-serine [periplasm] ⇌ H+ [cytosol] + L-serine [cytosol]. L-serine reversible transport via proton symport, periplasmatic, no gene assigned.
- sulfate [extracellular space] ⇌ sulfate [periplasm]. sulfate diffusion extracellular to periplasm, no gene assigned.
- H+ [periplasm] + sulfate [periplasm] ⇌ H+ [cytosol] + sulfate [cytosol]. sulfate transport in via proton symport, periplasmatic, no gene assigned.
- ATP [cytosol] + H2O [cytosol] + sulfate [periplasm] → ADP [cytosol] + H+ [cytosol] + phosphate [cytosol] + sulfate [cytosol]. sulfate transport via ABC system, periplasmatic (EC 3.6.3.25), no gene assigned.
- Spermidine [extracellular space] ⇌ Spermidine [periplasm]. Spermidine diffusion extracellular to periplasm, no gene assigned.
- ATP [cytosol] + H2O [cytosol] + Spermidine [periplasm] → ADP [cytosol] + H+ [cytosol] + phosphate [cytosol] + Spermidine [cytosol]. spermidine transport via ABC system, periplasmatic (EC 3.6.3.31), no gene assigned.
- Succinate [extracellular space] ⇌ Succinate [periplasm]. Succinate diffusion extracellular to periplasm, no gene assigned.
- 2 H+ [periplasm] + Succinate [periplasm] → 2 H+ [cytosol] + Succinate [cytosol]. succinate transport via proton symport (2 H), periplasmatic, no gene assigned.
- Succinate [cytosol] ⇌ Succinate [periplasm]. Succinate transport via diffusion, periplasmatic, no gene assigned.
- Sucrose [extracellular space] ⇌ Sucrose [periplasm]. Sucrose diffusion extracellular to periplasm, no gene assigned.
- Phosphoenolpyruvate [cytosol] + Sucrose [periplasm] → Pyruvate [cytosol] + Sucrose 6-phosphate [cytosol]. sucrose transport via PEP:Pyr PTS, periplasmatic, no gene assigned.
- sulfoacetate [extracellular space] ⇌ sulfoacetate [periplasm]. sulfoacetate diffusion extracellular to periplasm, no gene assigned.
- ATP [cytosol] + H2O [cytosol] + sulfoacetate [periplasm] → ADP [cytosol] + H+ [cytosol] + phosphate [cytosol] + sulfoacetate [cytosol]. sulfoacetate transport via ABC system, periplasmatic, no gene assigned.
- Taurine [extracellular space] ⇌ Taurine [periplasm]. Taurine diffusion extracellular to periplasm, no gene assigned.
- ATP [cytosol] + H2O [cytosol] + Taurine [periplasm] → ADP [cytosol] + H+ [cytosol] + phosphate [cytosol] + Taurine [cytosol]. taurine transport via ABC system, periplasmatic (EC 3.6.3.36), no gene assigned.
- Thiamin [extracellular space] ⇌ Thiamin [periplasm]. Thiamin diffusion extracellular to periplasm, no gene assigned.
- H+ [cytosol] + Thiamin [periplasm] ⇌ H+ [periplasm] + Thiamin [cytosol]. Thiamine Transport in via Proton Antiport, periplasmatic, no gene assigned.
- Trehalose [extracellular space] ⇌ Trehalose [periplasm]. Trehalose diffusion extracellular to periplasm, no gene assigned.
- Phosphoenolpyruvate [cytosol] + Trehalose [periplasm] → Pyruvate [cytosol] + alpha,alpha-Trehalose 6-phosphate [cytosol]. trehalose transport via PEP:Pyr PTS, periplasmatic (EC 2.7.1.69), no gene assigned.
- L-tryptophan [extracellular space] ⇌ L-tryptophan [periplasm]. L-tryptophan diffusion extracellular to periplasm, no gene assigned.
- H+ [periplasm] + L-tryptophan [periplasm] ⇌ H+ [cytosol] + L-tryptophan [cytosol]. L-tryptophan reversible transport via proton symport, periplasmatic, no gene assigned.
- thiosulfate(2-) [extracellular space] ⇌ thiosulfate(2-) [periplasm]. thiosulfate(2-) diffusion extracellular to periplasm, no gene assigned.
- ATP [cytosol] + H2O [cytosol] + thiosulfate(2-) [periplasm] → ADP [cytosol] + H+ [cytosol] + phosphate [cytosol] + thiosulfate(2-) [cytosol]. thiosulfate transport via ABC system, periplasmatic (EC 3.6.3.25), no gene assigned.
- tetradecanoate (n-C14:0) [extracellular space] ⇌ tetradecanoate (n-C14:0) [periplasm]. tetradecanoate (n-C14:0) diffusion extracellular to periplasm, no gene assigned.
- H+ [periplasm] + tetradecanoate (n-C14:0) [periplasm] → H+ [cytosol] + tetradecanoate (n-C14:0) [cytosol]. Tetradecanoate transport via proton symport, periplasmatic, no gene assigned.
- L-tyrosine [extracellular space] ⇌ L-tyrosine [periplasm]. L-tyrosine diffusion extracellular to periplasm, no gene assigned.
- H+ [periplasm] + L-tyrosine [periplasm] ⇌ H+ [cytosol] + L-tyrosine [cytosol]. L-tyrosine reversible transport via proton symport, periplasmatic, no gene assigned.
- uracil [extracellular space] ⇌ uracil [periplasm]. uracil diffusion extracellular to periplasm, no gene assigned.
- H+ [periplasm] + uracil [periplasm] → H+ [cytosol] + uracil [cytosol]. uracil transport in via proton symport, periplasmatic, no gene assigned.
- L-valine [extracellular space] ⇌ L-valine [periplasm]. L-valine diffusion extracellular to periplasm, no gene assigned.
- H+ [periplasm] + L-valine [periplasm] ⇌ H+ [cytosol] + L-valine [cytosol]. L-valine reversible transport via proton symport, periplasmatic, no gene assigned.
- Sodium [periplasm] + L-valine [periplasm] → Sodium [cytosol] + L-valine [cytosol]. L-Valine Transport in via Sodium Symport, periplasmatic, no gene assigned.
- Xanthine [extracellular space] ⇌ Xanthine [periplasm]. Xanthine diffusion extracellular to periplasm, no gene assigned.
- H+ [periplasm] + Xanthine [periplasm] → H+ [cytosol] + Xanthine [cytosol]. xanthine transport in via proton symport, periplasmatic, no gene assigned.